One subsystem of Recon (CompBtBs/COBRAxy), a genome-scale metabolic model of an organism or community that the file does not name: 22 reactions and 20 genes.

reaction | equation | compartment | EC | gene rule | PMID
Beta-N-Acetylglucosaminylglycopeptide Beta-1, 4-Galactosyltransferase, Golgi | 2 Uridine-5'-Diphosphate-D-Galactose + Core 4 => 2 Proton + 2 Uridine Diphosphate + Keratan Sulfate Ii Biosynthesis, Precursor 1 | Golgi apparatus | 2.4.1.38 | G_8703__46__1 [B4GALT3] or G_8704__46__2 [B4GALT2] or G_8704__46__2 [B4GALT2] or G_2683__46__1 [B4GALT1] or G_9334__46__1 [B4GALT5] | 10747980, 12512857, 1903938, 3094506, 3144273, 9405390, 9435216
Beta-Galactoside Alpha-2, 3-Sialyltransferase | Cytidine-5'-Monophosphate-N-Acetyl-Beta-Neuraminate + Keratan Sulfate Ii Biosynthesis, Precursor 1 => Proton + Keratan Sulfate Ii Boisynthesis, Precursor 2 + Cytidine 5'-Monophosphate | Golgi apparatus | 2.4.99.4 | G_6484__46__1 [ST3GAL4] or G_6482__46__1 [ST3GAL1] or G_6483__46__1 [ST3GAL2] or G_6482__46__1 [ST3GAL1] | 10504389, 7901202, 8027041, 8288606, 8920913
N-Acetyllactosaminide Beta-1, 3-N-Acetylglucosaminyltransferase, Golgi Apparatus | Uridine-5'-Diphosphate-N-Acetyl-Alpha-D-Glucosamine + Keratan Sulfate Ii Boisynthesis, Precursor 2 => Proton + Uridine Diphosphate + Keratan Sulfate Ii Biosynthesis, Precursor 3 | Golgi apparatus | 2.4.1.149 | G_79369__46__1 [B3GNT4] or G_10678__46__1 [B3GNT2] or G_11041__46__1 [B4GAT1] or G_146712__46__1 [B3GNTL1] or G_374907__46__1 [B3GNT8] or G_93010__46__1 [B3GNT7] or G_374907__46__1 [B3GNT8] or G_10678__46__1 [B3GNT2] or G_10331__46__1 [B3GNT3] | 10747980, 11042166, 12061784, 12512857, 15560372, 15620693, 9405606
Beta-N-Acetylglucosaminylglycopeptide Beta-1, 4-Galactosyltransferase, Golgi | Uridine-5'-Diphosphate-D-Galactose + Keratan Sulfate Ii Biosynthesis, Precursor 3 => Proton + Uridine Diphosphate + Keratan Sulfate Ii Biosynthesis, Precursor 4 | Golgi apparatus | 2.4.1.38 | G_9334__46__1 [B4GALT5] or G_8704__46__2 [B4GALT2] or G_8703__46__1 [B4GALT3] or G_8704__46__2 [B4GALT2] or G_2683__46__1 [B4GALT1] | 10747980, 12512857, 1903938, 3094506, 3144273, 9405390, 9435216
N-Acetyllactosaminide Beta-1, 3-N-Acetylglucosaminyltransferase, Golgi Apparatus | Uridine-5'-Diphosphate-N-Acetyl-Alpha-D-Glucosamine + Keratan Sulfate Ii Biosynthesis, Precursor 4 => Proton + Uridine Diphosphate + Keratan Sulfate Ii Biosynthesis, Precursor 5 | Golgi apparatus | 2.4.1.149 | G_10678__46__1 [B3GNT2] or G_11041__46__1 [B4GAT1] or G_10678__46__1 [B3GNT2] or G_374907__46__1 [B3GNT8] or G_93010__46__1 [B3GNT7] or G_374907__46__1 [B3GNT8] or G_146712__46__1 [B3GNTL1] or G_79369__46__1 [B3GNT4] or G_10331__46__1 [B3GNT3] | 10747980, 11042166, 12061784, 12512857, 15560372, 15620693, 9405606
Galactose/N-Acetylglucosamine 6-O-Sulfotransferase, Golgi Apparatus | Keratan Sulfate Ii Biosynthesis, Precursor 5 + 3'-Phosphoadenylyl Sulfate => Proton + Keratan Sulfate Ii Biosynthesis, Precursor 6 + Adenosine 3,5-Bismonophosphate | Golgi apparatus | 2.8.2.5 | G_23563__46__2 [CHST5] or G_9435__46__1 [CHST2] or G_23563__46__2 [CHST5] or G_10164__46__1 [CHST4] or G_4166__46__1 [CHST6] | 10330415, 10491328, 10913333, 11278593, 12403612, 12855678, 9722682
Beta-N-Acetylglucosaminylglycopeptide Beta-1, 4-Galactosyltransferase, Golgi | Uridine-5'-Diphosphate-D-Galactose + Keratan Sulfate Ii Biosynthesis, Precursor 6 => Proton + Uridine Diphosphate + Keratan Sulfate Ii Biosynthesis, Precursor 7 | Golgi apparatus | 2.4.1.38 | G_8703__46__1 [B4GALT3] or G_2683__46__1 [B4GALT1] or G_8704__46__2 [B4GALT2] or G_8704__46__2 [B4GALT2] or G_9334__46__1 [B4GALT5] | 10747980, 12512857, 1903938, 3094506, 3144273, 9405390, 9435216
N-Acetyllactosaminide Beta-1, 3-N-Acetylglucosaminyltransferase, Golgi Apparatus | Uridine-5'-Diphosphate-N-Acetyl-Alpha-D-Glucosamine + Keratan Sulfate Ii Biosynthesis, Precursor 7 => Proton + Uridine Diphosphate + Keratan Sulfate Ii Biosynthesis, Precursor 8 | Golgi apparatus | 2.4.1.149 | G_10678__46__1 [B3GNT2] or G_11041__46__1 [B4GAT1] or G_10678__46__1 [B3GNT2] or G_374907__46__1 [B3GNT8] or G_93010__46__1 [B3GNT7] or G_374907__46__1 [B3GNT8] or G_146712__46__1 [B3GNTL1] or G_79369__46__1 [B3GNT4] or G_10331__46__1 [B3GNT3] | 10747980, 11042166, 12061784, 12512857, 15560372, 15620693, 9405606
Galactose/N-Acetylglucosamine 6-O-Sulfotransferase, Golgi Apparatus | Keratan Sulfate Ii Biosynthesis, Precursor 8 + 3'-Phosphoadenylyl Sulfate => Proton + Keratan Sulfate Ii Biosynthesis, Precursor 9 + Adenosine 3,5-Bismonophosphate | Golgi apparatus | 2.8.2.5 | G_23563__46__2 [CHST5] or G_9435__46__1 [CHST2] or G_23563__46__2 [CHST5] or G_10164__46__1 [CHST4] or G_4166__46__1 [CHST6] | 10330415, 10491328, 10913333, 11278593, 12403612, 12855678, 9722682
Beta-N-Acetylglucosaminylglycopeptide Beta-1, 4-Galactosyltransferase, Golgi | Uridine-5'-Diphosphate-D-Galactose + Keratan Sulfate Ii Biosynthesis, Precursor 9 => Proton + Uridine Diphosphate + Keratan Sulfate Ii Biosynthesis, Precursor 10 | Golgi apparatus | 2.4.1.38 | G_8703__46__1 [B4GALT3] or G_2683__46__1 [B4GALT1] or G_8704__46__2 [B4GALT2] or G_8704__46__2 [B4GALT2] or G_9334__46__1 [B4GALT5] | 10747980, 12512857, 3094506, 3144273, 9405390, 9435216
Galactose/N-Acetylglucosamine 6-O-Sulfotransferase, Golgi Apparatus | Keratan Sulfate Ii Biosynthesis, Precursor 10 + 3'-Phosphoadenylyl Sulfate => Proton + Adenosine 3,5-Bismonophosphate + Keratan Sulfate Ii (Core 4-Linked) | Golgi apparatus | 2.8.2.5 | G_8534__46__1 [CHST1] or G_9469__46__1 [CHST3] | 12403612, 8991509, 9405439, 9714738
Beta-Galactoside Alpha-2, 3-Sialyltransferase (Core 2) | Core 2 + Cytidine-5'-Monophosphate-N-Acetyl-Beta-Neuraminate => Proton + Cytidine 5'-Monophosphate + Keratan Sulfate Ii Biosynthesis, Precursor 1 | Golgi apparatus | 2.4.99.4 | G_6484__46__1 [ST3GAL4] or G_6482__46__1 [ST3GAL1] or G_6483__46__1 [ST3GAL2] or G_6482__46__1 [ST3GAL1] | 10504389, 7901202, 8027041, 8288606, 8920913
Beta-N-Acetylglucosaminylglycopeptide Beta-1, 4-Galactosyltransferase, Golgi | Uridine-5'-Diphosphate-D-Galactose + Keratan Sulfate Ii Biosynthesis, Precursor 1 => Proton + Uridine Diphosphate + Keratan Sulfate Ii Biosynthesis, Precursor 2 | Golgi apparatus | 2.4.1.38 | G_8703__46__1 [B4GALT3] or G_2683__46__1 [B4GALT1] or G_8704__46__2 [B4GALT2] or G_8704__46__2 [B4GALT2] or G_9334__46__1 [B4GALT5] | 12512857, 1903938, 3094506, 3144273, 9405390, 9435216
N-Acetyllactosaminide Beta-1, 3-N-Acetylglucosaminyltransferase, Golgi Apparatus | Uridine-5'-Diphosphate-N-Acetyl-Alpha-D-Glucosamine + Keratan Sulfate Ii Biosynthesis, Precursor 2 => Proton + Uridine Diphosphate + Keratan Sulfate Ii Biosynthesis, Precursor 3 | Golgi apparatus | 2.4.1.149 | G_11041__46__1 [B4GAT1] or G_10678__46__1 [B3GNT2] or G_93010__46__1 [B3GNT7] or G_374907__46__1 [B3GNT8] or G_374907__46__1 [B3GNT8] or G_146712__46__1 [B3GNTL1] or G_10331__46__1 [B3GNT3] or G_10678__46__1 [B3GNT2] or G_79369__46__1 [B3GNT4] | 10747980, 11042166, 12061784, 12512857, 15560372, 15620693, 9405606
Beta-N-Acetylglucosaminylglycopeptide Beta-1, 4-Galactosyltransferase, Golgi | Uridine-5'-Diphosphate-D-Galactose + Keratan Sulfate Ii Biosynthesis, Precursor 3 => Proton + Uridine Diphosphate + Keratan Sulfate Ii Biosynthesis, Precursor 4 | Golgi apparatus | 2.4.1.38 | G_8703__46__1 [B4GALT3] or G_2683__46__1 [B4GALT1] or G_8704__46__2 [B4GALT2] or G_8704__46__2 [B4GALT2] or G_9334__46__1 [B4GALT5] | 12512857, 1903938, 3094506, 3144273, 9405390, 9435216
N-Acetyllactosaminide Beta-1, 3-N-Acetylglucosaminyltransferase, Golgi Apparatus | Uridine-5'-Diphosphate-N-Acetyl-Alpha-D-Glucosamine + Keratan Sulfate Ii Biosynthesis, Precursor 4 => Proton + Uridine Diphosphate + Keratan Sulfate Ii Biosynthesis, Precursor 5 | Golgi apparatus | 2.4.1.149 | G_79369__46__1 [B3GNT4] or G_374907__46__1 [B3GNT8] or G_11041__46__1 [B4GAT1] or G_146712__46__1 [B3GNTL1] or G_374907__46__1 [B3GNT8] or G_93010__46__1 [B3GNT7] or G_10331__46__1 [B3GNT3] or G_10678__46__1 [B3GNT2] or G_10678__46__1 [B3GNT2] | 10747980, 11042166, 12061784, 12512857, 15560372, 15620693, 9405606
Galactose/N-Acetylglucosamine 6-O-Sulfotransferase, Golgi Apparatus | Keratan Sulfate Ii Biosynthesis, Precursor 5 + 3'-Phosphoadenylyl Sulfate => Proton + Keratan Sulfate Ii Biosynthesis, Precursor 6 + Adenosine 3,5-Bismonophosphate | Golgi apparatus | 3.1.6.12 | G_23563__46__2 [CHST5] or G_9435__46__1 [CHST2] or G_23563__46__2 [CHST5] or G_10164__46__1 [CHST4] or G_4166__46__1 [CHST6] | 10330415, 10491328, 10913333, 11278593, 12403612, 12855678, 9722682
Beta-N-Acetylglucosaminylglycopeptide Beta-1, 4-Galactosyltransferase, Golgi | Uridine-5'-Diphosphate-D-Galactose + Keratan Sulfate Ii Biosynthesis, Precursor 6 => Proton + Uridine Diphosphate + Keratan Sulfate Ii Biosynthesis, Precursor 7 | Golgi apparatus | 2.4.1.38 | G_8703__46__1 [B4GALT3] or G_2683__46__1 [B4GALT1] or G_8704__46__2 [B4GALT2] or G_8704__46__2 [B4GALT2] or G_9334__46__1 [B4GALT5] | 12512857, 1903938, 3094506, 3144273, 9405390, 9435216
N-Acetyllactosaminide Beta-1, 3-N-Acetylglucosaminyltransferase, Golgi Apparatus | Uridine-5'-Diphosphate-N-Acetyl-Alpha-D-Glucosamine + Keratan Sulfate Ii Biosynthesis, Precursor 7 => Proton + Uridine Diphosphate + Keratan Sulfate Ii Biosynthesis, Precursor 8 | Golgi apparatus | 2.4.1.149 | G_10331__46__1 [B3GNT3] or G_11041__46__1 [B4GAT1] or G_374907__46__1 [B3GNT8] or G_10678__46__1 [B3GNT2] or G_79369__46__1 [B3GNT4] or G_374907__46__1 [B3GNT8] or G_10678__46__1 [B3GNT2] or G_93010__46__1 [B3GNT7] or G_146712__46__1 [B3GNTL1] | 10747980, 11042166, 12061784, 12512857, 15560372, 15620693, 9405606
Galactose/N-Acetylglucosamine 6-O-Sulfotransferase, Golgi Apparatus | Keratan Sulfate Ii Biosynthesis, Precursor 8 + 3'-Phosphoadenylyl Sulfate => Proton + Keratan Sulfate Ii Biosynthesis, Precursor 9 + Adenosine 3,5-Bismonophosphate | Golgi apparatus | - | G_23563__46__2 [CHST5] or G_9435__46__1 [CHST2] or G_23563__46__2 [CHST5] or G_10164__46__1 [CHST4] or G_4166__46__1 [CHST6] | 10330415, 10491328, 10913333, 11278593, 12403612, 12855678, 9722682
Beta-N-Acetylglucosaminylglycopeptide Beta-1, 4-Galactosyltransferase, Golgi | Uridine-5'-Diphosphate-D-Galactose + Keratan Sulfate Ii Biosynthesis, Precursor 9 => Proton + Uridine Diphosphate + Keratan Sulfate Ii Biosynthesis, Precursor 10 | Golgi apparatus | 2.4.1.38 | G_9334__46__1 [B4GALT5] or G_2683__46__1 [B4GALT1] or G_8704__46__2 [B4GALT2] or G_8704__46__2 [B4GALT2] or G_8703__46__1 [B4GALT3] | 12512857, 1903938, 3094506, 3144273, 9405390, 9435216
Galactose/N-Acetylglucosamine 6-O-Sulfotransferase, Golgi Apparatus | Keratan Sulfate Ii Biosynthesis, Precursor 10 + 3'-Phosphoadenylyl Sulfate => Proton + Adenosine 3,5-Bismonophosphate + Keratan Sulfate Ii (Core 2-Linked) | Golgi apparatus | - | G_8534__46__1 [CHST1] or G_9469__46__1 [CHST3] | 12403612, 8991509, 9405439, 9714738

Subsystem: Keratan sulfate synthesis